Cardiolipin Biosynthesis CL(18:4(6Z,9Z,12Z,15Z)/18:2(9Z,12Z)/22:5(4Z,7Z,10Z,13Z,16Z)/18:0) (SMP0660567)

Organism: Rattus norvegicus
Category: Metabolite Pathway / Metabolic

Description
Cardiolipin (CL) is an important component of the inner mitochondrial membrane where it constitutes about 20% of the total lipid composition. It is essential for the optimal function of numerous enzymes that are involved in mitochondrial energy metabolism (Wikipedia). Cardiolipin biosynthesis occurs mainly in the mitochondria, but there also exists an alternative synthesis route for CDP-diacylglycerol that takes place in the endoplasmic reticulum. This second route may supplement this pathway. All membrane-localized enzymes are coloured dark green in the image. First, dihydroxyacetone phosphate (or glycerone phosphate) from glycolysis is used by the cytosolic enzyme glycerol-3-phosphate dehydrogenase [NAD(+)] to synthesize sn-glycerol 3-phosphate. Second, the mitochondrial outer membrane enzyme glycerol-3-phosphate acyltransferase esterifies an acyl-group to the sn-1 position of sn-glycerol 3-phosphate to form 1-acyl-sn-glycerol 3-phosphate (lysophosphatidic acid or LPA). Third, the enzyme 1-acyl-sn-glycerol-3-phosphate acyltransferase converts LPA into phosphatidic acid (PA or 1,2-diacyl-sn-glycerol 3-phosphate) by esterifying an acyl-group to the sn-2 position of the glycerol backbone. PA is then transferred to the inner mitochondrial membrane to continue cardiolipin synthesis. Fourth, magnesium-dependent phosphatidate cytidylyltransferase catalyzes the conversion of PA into CDP-diacylglycerol. Fifth, CDP-diacylglycerol--glycerol-3-phosphate 3-phosphatidyltransferase synthesizes phosphatidylglycerophosphate (PGP). Sixth, phosphatidylglycerophosphatase and protein-tyrosine phosphatase dephosphorylates PGP to form phosphatidylglycerol (PG). Last, cardiolipin synthase catalyzes the synthesis of cardiolipin by transferring a phosphatidyl group from a second CDP-diacylglycerol to PG. It requires a divalent metal cation cofactor.

References
PMID 15057822, PMID 22673903, PMID 15489334, PMID 15632090